Fatty Acid Degradation in Collinsella aerofaciens
Subsystem of 74426.49 (emmamglass/Bacterial_Pathogens_GENRE_Database), a genome-scale metabolic model of Collinsella aerofaciens. It holds 4 reactions and 7 genes.
The model file names no subsystems; reactions are grouped by the subsystem or pathway that their identifiers have in BiGG, VMH, KEGG or MetaCyc, so a group may be only a fragment of its pathway.
Gene identifiers with a prefix, such as caer:CSV91_03400, appear to be sequence matches in KEGG and can belong to other species.

1. primary_alcohol:NAD+ oxidoreductase, EC 1.1.1.1, 1.1.1.71
   1-Alcohol + NAD ⇌ RCHO + NADH + H+  (cytosol)
   Genes: caer:CSV91_03400 or sbu:SpiBuddy_2716 or ttm:Tthe_0864 or caer:CSV91_00485

2. Aldehyde:NAD+ oxidoreductase, EC 1.2.1.3, 1.2.1.5
   H2O + NAD + RCHO ⇌ Fatty acid + NADH + 2 H+  (cytosol)
   Genes: caer:CSV91_00490

3. Acetyl-Coa C-Acyltransferase, Putative / 3-Ketoacyl-Coa Thiolase, Putative, EC 2.3.1.9
   2 Acetyl-CoA ⇌ CoA + Acetoacetyl-CoA  (cytosol)
   Genes: caer:CSV91_00980

4. Butanoyl-CoA:oxygen 2-oxidoreductase, EC 1.3.3.6, 1.3.8.1, 1.3.99.-
   FAD + Butyryl-CoA ⇌ Crotonyl-CoA + FADH2  (cytosol)
   Genes: fnu:FN1424

Genes: caer:CSV91_03400, sbu:SpiBuddy_2716, ttm:Tthe_0864, caer:CSV91_00485, caer:CSV91_00490, caer:CSV91_00980, fnu:FN1424